Pyrimidine metabolism in Lactobacillus gasseri
Subsystem of Lactobacillus gasseri MV-22 (Tjmoutinho/Lactobacillus), a genome-scale metabolic model of Lactobacillus gasseri. It holds 43 reactions and 32 genes.
The model file names no subsystems; reactions are grouped by the subsystem or pathway that their identifiers have in BiGG, VMH, KEGG or MetaCyc, so a group may be only a fragment of its pathway.

reaction | equation | compartment | EC | gene rule | PMID
ATP:CMP phosphotransferase | ATP + CMP + H+ <=> ADP + CDP | cytosol | 2.7.4.14, 2.7.4.25 | 559301_._5_._peg_._1143 | -
2'-Deoxycytidine diphosphate:oxidized-thioredoxin 2'-oxidoreductase | CDP + trdrd => H2O + dCDP + trdox | cytosol | 1.17.4.1 | (559301_._5_._peg_._1169 or 559301_._5_._peg_._1715) and 559301_._5_._peg_._1168 and 559301_._5_._peg_._1170 | -
ATP:dCMP phosphotransferase | ATP + H+ + dCMP <=> ADP + dCDP | cytosol | 2.7.4.14, 2.7.4.25 | 559301_._5_._peg_._1143 | -
dCTP:uridine 5'-phosphotransferase | H+ + UMP + dCDP => Uridine + dCTP | cytosol | 2.7.1.48 | - | -
Uridine:phosphate alpha-D-ribosyltransferase | Phosphate + Uridine <=> Uracil + Ribose 1-phosphate | cytosol | 2.4.2.2, 2.4.2.3 | 559301_._5_._peg_._129 | -
uracil hydro-lyase (adding D-ribose 5-phosphate;pseudouridine-5'-phosphate-forming) | Uracil + ribose-5-phosphate => H2O + Pseudouridine 5'-phosphate | cytosol | 3.2.-.-, 4.2.1.70 | 559301_._5_._peg_._100 and 559301_._5_._peg_._1140 and 559301_._5_._peg_._532 | -
UMP:diphosphate phospho-alpha-D-ribosyltransferase | Uracil + PRPP => PPi + H+ + UMP | cytosol | 2.4.2.9 | 559301_._5_._peg_._170 or 559301_._5_._peg_._175 | -
Uridine 5'-monophosphate phosphohydrolase | H2O + UMP => Phosphate + Uridine | cytosol | 3.1.3.5 | 559301_._5_._peg_._153 | -
GTP:uridine 5'-phosphotransferase | GTP + Uridine <=> GDP + H+ + UMP | cytosol | 2.7.1.48 | 559301_._5_._peg_._267 | -
ATP:UMP phosphotransferase | ATP + H+ + UMP <=> ADP + UDP | cytosol | 2.7.4.14, 2.7.4.22, 2.7.4.4 | 559301_._5_._peg_._1800 | -
ATP:uridine 5'-phosphotransferase | ATP + Uridine <=> ADP + H+ + UMP | cytosol | 2.7.1.48 | 559301_._5_._peg_._267 | -
ITP:uridine 5'-phosphotransferase | ITP + Uridine <=> H+ + IDP + UMP | cytosol | 2.7.1.48 | 559301_._5_._peg_._267 | -
ITP:cytidine 5'-phosphotransferase | ITP + Cytidine <=> CMP + H+ + IDP | cytosol | 2.7.1.48 | 559301_._5_._peg_._1143 | -
NADPH:oxidized-thioredoxin oxidoreductase | NADPH + H+ + trdox <=> NADP + trdrd | cytosol | 1.6.4.5, 1.8.1.9 | 559301_._5_._peg_._1637 or 559301_._5_._peg_._916 | -
2'-Deoxyuridine 5'-triphosphate:oxydized-thioredoxin 2'-oxidoreductase | CTP + trdrd => H2O + dCTP + trdox | cytosol | 1.17.4.2 | 559301_._5_._peg_._1282 | -
2'-Deoxyuridine 5'-triphosphate:oxydized-thioredoxin 2'-oxidoreductase | UTP + trdrd => H2O + dUTP + trdox | cytosol | 1.17.4.2 | 559301_._5_._peg_._1282 | -
dUTP nucleotidohydrolase | H2O + dUTP => PPi + 2 H+ + dUMP | cytosol | 3.6.1.19, 3.6.1.23 | 559301_._5_._peg_._1218 | -
ATP:deoxyuridine 5'-phosphotransferase | ATP + Deoxyuridine <=> ADP + H+ + dUMP | cytosol | 2.7.1.21 | 559301_._5_._peg_._555 | -
ATP:dUMP phosphotransferase | ATP + H+ + dUMP <=> ADP + dUDP | cytosol | 2.7.4.4, 2.7.4.9 | 559301_._5_._peg_._1800 | -
2'-Deoxyuridine 5'-monophosphate phosphohydrolase | H2O + dUMP => Phosphate + Deoxyuridine | cytosol | 3.1.3.5 | 559301_._5_._peg_._153 | -
5,10-Methylenetetrahydrofolate:dUMP C-methyltransferase | 5-10-Methylenetetrahydrofolate + dUMP => dTMP + Dihydrofolate | cytosol | 2.1.1.45 | 559301_._5_._peg_._1422 | -
Thymidylate 5'-phosphohydrolase | H2O + dTMP => Phosphate + Thymidine | cytosol | 3.1.3.35, 3.1.3.5 | 559301_._5_._peg_._153 | -
ATP:thymidine 5'-phosphotransferase | ATP + Thymidine <=> ADP + H+ + dTMP | cytosol | 2.7.1.21 | 559301_._5_._peg_._555 | -
ATP:dTMP phosphotransferase | ATP + H+ + dTMP <=> ADP + dTDP | cytosol | 2.7.4.12, 2.7.4.13, 2.7.4.9 | 559301_._5_._peg_._1254 | -
2'-Deoxyuridine 5'-diphosphate:oxidized-thioredoxin 2'-oxidoreductase | UDP + trdrd => H2O + dUDP + trdox | cytosol | 1.17.4.1 | (559301_._5_._peg_._1169 or 559301_._5_._peg_._1715) and 559301_._5_._peg_._1168 and 559301_._5_._peg_._1170 | -
ATP:CDP phosphotransferase | ATP + CDP => ADP + CTP | cytosol | 2.7.4.6 | - | -
2'-Deoxycytidine 5'-monophosphate phosphohydrolase | H2O + dCMP => Phosphate + Deoxycytidine | cytosol | 3.1.3.-, 3.1.3.5 | 559301_._5_._peg_._153 | -
Deoxycytidine aminohydrolase | H2O + H+ + Deoxycytidine => NH3 + Deoxyuridine | cytosol | 3.5.4.14, 3.5.4.5 | 559301_._5_._peg_._1794 | -
dCMP aminohydrolase | H2O + H+ + dCMP => NH3 + dUMP | cytosol | 3.5.4.12 | 559301_._5_._peg_._1443 | -
Orotidine-5'-phosphate:diphosphate phospho-alpha-D-ribosyl-transferase | PRPP + Orotate => PPi + H+ + Orotidylic acid | cytosol | 2.4.2.10 | 559301_._5_._peg_._178 | -
orotidine-5'-phosphate carboxy-lyase (UMP-forming) | H+ + Orotidylic acid => CO2 + UMP | cytosol | 4.1.1.23 | 559301_._5_._peg_._177 | -
(S)-Dihydroorotate amidohydrolase | H2O + S-Dihydroorotate <=> H+ + N-Carbamoyl-L-aspartate | cytosol | 3.5.2.3 | 559301_._5_._peg_._173 | -
2',3'-Cyclic CMP 3'-nucleotidohydrolase | H2O + 2',3'-Cyclic CMP => H+ + 3'-CMP | cytosol | 3.1.4.16 | 559301_._5_._peg_._1129 | -
Cytidine-5'-monophosphate phosphohydrolase | H2O + CMP => Phosphate + Cytidine | cytosol | 3.1.3.5, 3.1.3.91 | 559301_._5_._peg_._153 | -
GTP:cytidine 5'-phosphotransferase | GTP + Cytidine <=> GDP + CMP + H+ | cytosol | 2.7.1.-, 2.7.1.48 | 559301_._5_._peg_._267 | -
ATP:cytidine 5'-phosphotransferase | ATP + Cytidine <=> ADP + CMP + H+ | cytosol | 2.7.1.-, 2.7.1.213, 2.7.1.48 | 559301_._5_._peg_._267 | -
UTP:cytidine 5'-phosphotransferase | UTP + Cytidine <=> UDP + CMP + H+ | cytosol | 2.7.1.48 | 559301_._5_._peg_._267 | -
Cytidine aminohydrolase | H2O + H+ + Cytidine => NH3 + Uridine | cytosol | 3.5.4.5 | 559301_._5_._peg_._1794 | -
2',3'-Cyclic UMP 3'-nucleotidohydrolase | H2O + 2',3'-Cyclic UMP => H+ + 3'-UMP | cytosol | 3.1.4.16 | 559301_._5_._peg_._1129 | -
hydrogen-carbonate:L-glutamine amido-ligase (ADP-forming, carbamate-phosphorylating) | H2O + 2 ATP + L-Glutamine + H2CO3 => 2 ADP + Phosphate + L-Glutamate + 2 H+ + Carbamoylphosphate | cytosol | 6.3.5.5 | (559301_._5_._peg_._171 or 559301_._5_._peg_._98) and (559301_._5_._peg_._172 or 559301_._5_._peg_._99) | -
Carbamoyl-phosphate:L-aspartate carbamoyltransferase | L-Aspartate + Carbamoylphosphate => Phosphate + H+ + N-Carbamoyl-L-aspartate | cytosol | 2.1.3.2 | 559301_._5_._peg_._174 | -
UTP:L-glutamine amido-ligase (ADP-forming) | H2O + ATP + L-Glutamine + UTP => ADP + Phosphate + L-Glutamate + CTP + 2 H+ | cytosol | 6.3.4.2 | - | -
UTP:ammonia ligase(ADP-forming) | ATP + NH3 + UTP => ADP + Phosphate + CTP + 2 H+ | cytosol | 6.3.4.2 | - | -